Carotenoid biosynthesis in Saccharomyces cerevisiae
Subsystem of Saccharomyces cerevisiae_ActSeekN-M-2459.900716071449 (SandraCastilloPriego/CarveFungi), a genome-scale metabolic model of Saccharomyces cerevisiae. It holds 6 reactions.
The model file names no subsystems; reactions are grouped by the subsystem or pathway that their identifiers have in BiGG, VMH, KEGG or MetaCyc, so a group may be only a fragment of its pathway.

1. 15-cis-phytoene:acceptor oxidoreductase (1.3.99.28|1.3.99.29|1.3.99.30|1.3.99.31) (UF00719_C)
   2 ferricytochrome c + 15-cis-phytoene → 2 ferrocytochrome c + all-trans-phytofluene  (cytosol)
   KEGG R09692

2. 15-cis-phytoene:acceptor oxidoreductase (1.3.99.28|1.3.99.29|1.3.99.30|1.3.99.31|1.3.5.5) (UF00720_C)
   2 ferricytochrome c + all-trans-phytofluene → 2 ferrocytochrome c + all-trans-zeta-carotene  (cytosol)
   KEGG R04787

3. zeta-Carotene, hydrogen-donor:oxygen oxidoreductase (1.3.5.6|1.3.99.26|1.3.99.28|1.3.99.30|1.3.99.31) (UF00666_C)
   2 ferricytochrome c + all-trans-zeta-carotene → 2 ferrocytochrome c + neurosporene  (cytosol)
   KEGG R04798

4. Neurosporene, hydrogen-donor:oxygen oxidoreductase (1.3.5.6|1.3.99.26|1.3.99.30|1.3.99.31) (UF00667_C)
   2 ferricytochrome c + neurosporene → lycopene + 2 ferrocytochrome c  (cytosol)
   KEGG R04800

5. carotenoid beta-end group lyase (decyclizing) (5.5.1.19) (UF02240_C)
   lycopene → gamma-carotene  (cytosol)
   KEGG R05341

6. carotenoid beta-end group lyase (decyclizing) (5.5.1.19) (UF02239_C)
   gamma-carotene → beta-Carotene  (cytosol)
   KEGG R03824